Aromatic Compounds Degradation, Toluene Pathway in an organism or community that the file does not name
Subsystem of P3_B12 (Mvgnu/glyclact), a genome-scale metabolic model of an organism or community that the file does not name. It holds 14 reactions and 1 gene.
The model file names no subsystems; reactions are grouped by the subsystem or pathway that their identifiers have in BiGG, VMH, KEGG or MetaCyc, so a group may be only a fragment of its pathway.

reaction | equation | compartment | EC | gene rule | PMID
2 Hydroxymuconate semialdehyde | 2-Hydroxymuconate semialdehyde + H2O + NAD+ -> 2-Hydroxymuconate + 3 H+ + NADH | cytosol | 1.2.1.85 | - | -
4 oxalocrotonate tautomerase | 2-Hydroxymuconate <-> 4-oxalocrotonate | cytosol | 5.3.2.6 | FGFGBCHD_01861 | -
4 oxalocrotonate decarboxylase | H+ + 4-oxalocrotonate -> CO2 + 2-Oxopent-4-enoate | cytosol | - | - | -
Toluene monooxygenase  pWW0 | H+ + NADH + O2 + P-methyltoluene -> 4-methylbenzyl alcohol + H2O + NAD+ | cytosol | 1.14.13.- | - | -
Benzyl alcohol dehydrogenase | 4-methylbenzyl alcohol + NAD+ -> P-methylbenzaldehyde + H+ + NADH | cytosol | 1.1.1.21, 1.1.1.90 | - | -
Benzaldehyde dehydrogenase | P-methylbenzaldehyde + H2O + NAD+ -> 2 H+ + NADH + P-toluate | cytosol | 1.2.1.28, 1.2.1.3, 1.2.1.7 | - | -
Benzoate 1 2 dioxygenase | H+ + NADH + O2 + P-toluate -> Cis-1,2-Dihydroxy-4-methylcyclohexa-3,5-diene-1-carboxylate + NAD+ | cytosol | 1.14.12.-, 1.14.12.10 | - | -
1 2 dihydrodihydroxybenzoate dehydrogenase | Cis-1,2-Dihydroxy-4-methylcyclohexa-3,5-diene-1-carboxylate + NAD+ -> 4-Methylcatechol + CO2 + NADH | cytosol | 1.3.1.67 | - | -
Catechol 2 3 dioxygenase | 4-Methylcatechol + O2 -> H+ + 2-Hydroxy-5-methyl-cis,cis-muconic semialdehyde | cytosol | 1.13.11.2 | - | -
2 Hydroxymuconate semialdehyde | H2O + 2-Hydroxy-5-methyl-cis,cis-muconic semialdehyde + NAD+ -> 2 H+ + 2-Hydroxy-5-methyl-cis,cis-muconate + NADH | cytosol | 1.2.1.32, 1.2.1.85 | - | -
4 oxalocrotonate tautomerase  pXylene | 2-Hydroxy-5-methyl-cis,cis-muconate <-> 2-oxo-5-methyl-cis-muconate | cytosol | 5.3.2.6 | FGFGBCHD_01861 | -
4 oxalocrotonate decarboxylase p xylene | 2-oxo-5-methyl-cis-muconate + H+ -> 2-Hydroxy-cis-hex-2,4-dienoate + CO2 | cytosol | 4.1.1.77 | - | -
2 oxopent 4 enoate hydratase p xylene | 2-Hydroxy-cis-hex-2,4-dienoate + H2O -> 4-Hydroxy-2-oxohexanoic acid | cytosol | 4.2.1.132, 4.2.1.80 | - | -
4-hydroxy-2-oxopentanoate aldolase(p-xylene) | 4-Hydroxy-2-oxohexanoic acid -> Propanal + Pyruvate | cytosol | 4.1.2.n4, 4.1.3.39, 4.1.3.43 | - | -